A KEGG organism pathway
Organism: Alteromonas macleodii ATCC 27126 (Prokaryotes > Bacteria > other Gammaproteobacteria > Alteromonas)
Genes are placed on KEGG's reference pathway by orthology. The organism may not use every step.

[Genes]
* MASE_04325: UDP-phosphate alpha-N-acetylglucosaminyl 1-phosphate transferase [K02851; EC 2.7.8.33, 2.7.8.35]

Name of this pathway: O-Antigen repeat unit biosynthesis - Alteromonas macleodii ATCC 27126
KEGG pathway amac00542
Class: Metabolism > Glycan biosynthesis and metabolism
